Flavonoid, isoflavonoid, and polyphenol metabolism in Lactobacillus casei W56
Subsystem of AGORA2 Lactobacillus casei W56, a genome-scale metabolic model of Lactobacillus casei W56, version 2.01. It holds 17 reactions and 20 genes.
Reactions are grouped by the subsystem they have in other AGORA2 strains.

1. S-Adenosyl-L-methionine:zymosterol C-methyltransferase (AMZMT)
   S-Adenosyl-L-methionine + zymosterol <=> S-Adenosyl-L-homocysteine + Fecosterol + H+  (cytoplasm)
   Genes: BN194_RS07865 or WP_012491579.1

2. S-Adenosyl-L-methionine: Cycloartenol Methyltransferase (CARTNLMT)
   S-Adenosyl-L-methionine + Cycloartenol <=> 24-Methylenecycloartanol + S-Adenosyl-L-homocysteine + H+  (cytoplasm)
   Genes: BN194_RS07865 or WP_012491579.1

3. S-Adenosyl-L-methionine:5,7,4-trihydroxyflavone 4-O-methyltransferase (SMTHFMT)
   S-Adenosyl-L-methionine + Apigenin <=> Acacetin + S-Adenosyl-L-homocysteine + H+  (cytoplasm)
   Genes: BN194_RS11220

4. Deoxylimonate A-ring-lactonohydrolase (DOLH)
   Deoxylimonate + H2O <=> Deoxylimononic acid D-ring-lactone + H+  (cytoplasm)
   Genes: WP_012491392.1

5. hydroxycinnamoyl-CoA:anthocyanidin 3,5-diglucoside 5-O-glucoside-6-O-hydroxycinnamoyltransferase (HCCOAHCLT)
   Caffeoyl-CoA + Pelargonidin 3,5-di-beta-D-glucoside <=> CoA + H+ + Pelargonidin 3-glucoside 5-caffeoylglucoside  (cytoplasm)
   Genes: BN194_RS13480

6. hydroxycinnamoyl-CoA:anthocyanidin 3,5-diglucoside 5-O-glucoside-6-O-hydroxycinnamoyltransferase (HCCOAHCMLT)
   Caffeoyl-CoA + Delphinidin 3,5-diglucoside <=> CoA + Delphinidin 3-glucoside 5-caffoyl-glucoside + H+  (cytoplasm)
   Genes: BN194_RS13480

7. hydroxycinnamoyl-CoA:anthocyanidin 3,5-diglucoside 5-O-glucoside-6-O-hydroxycinnamoyltransferase (HCCOAHCT)
   4-coumaroyl-CoA(4-) + Pelargonidin 3,5-di-beta-D-glucoside <=> Pelargonidin 3-O-beta-D-glucoside 5-O-(6-coumaroyl-beta-D-glucoside) + CoA  (cytoplasm)
   Genes: BN194_RS13480

8. hydroxycinnamoyl-CoA:anthocyanidin 3,5-diglucoside 5-O-glucoside-6-O-hydroxycinnamoyltransferase (HCLCOAHCT)
   4-coumaroyl-CoA(4-) + Delphinidin 3,5-diglucoside <=> Delphinidin 3-O-beta-D-glucoside 5-O-(6-coumaroyl-beta-D-glucoside) + CoA  (cytoplasm)
   Genes: BN194_RS13480

9. hydroxycinnamoyl-CoA:anthocyanidin 3,5-diglucoside 5-O-glucoside-6-O-hydroxycinnamoyltransferase (HCMLCOAHCLT)
   Caffeoyl-CoA + Cyanin <=> Cyanidin 3-glucoside 5-caffeoylglucoside + CoA + H+  (cytoplasm)
   Genes: BN194_RS13480

10. hydroxycinnamoyl-CoA:anthocyanidin 3,5-diglucoside 5-O-glucoside-6-O-hydroxycinnamoyltransferase (HCMLCOAHCT)
   4-coumaroyl-CoA(4-) + Cyanin <=> Cyanidin 3-O-beta-D-glucoside 5-O-(6-coumaroyl-beta-D-glucoside) + CoA  (cytoplasm)
   Genes: BN194_RS13480

11. (R)-mandelate:NAD+ 2-oxidoreductase (MNDLTOR)
   NAD+ + (R)-Mandelate <=> Benzoylformate + H+ + NADH  (cytoplasm)
   Genes: BN194_RS00525 or WP_012490804.1

12. (R)-(+)-Citronellal:NAD+ Oxidoreductase (RCTRNLOR)
   H2O + NAD+ + (R)-(+)-Citronellal <=> Citronellate + 2 H+ + NADH  (cytoplasm)
   Genes: BN194_RS00525 or WP_012490804.1

13. (S)-(-)-Citronellal:NAD+ Oxidoreductase (SCTRNLOR)
   H2O + NAD+ + (S)-3,7-Dimethyloct-6-enal <=> Citronellate + 2 H+ + NADH  (cytoplasm)
   Genes: WP_012490804.1 or BN194_RS00525

14. thiomorpholine-3-carboxylate:NADP+ 5,6-oxidoreductase (TMCOR)
   NADP+ + Thiomorpholine 3-carboxylate <=> 3,4-Dehydrothiomorpholine-3-carboxylate + H+ + NADPH  (cytoplasm)
   Genes: WP_003593246.1 or WP_012491482.1 or WP_010010565.1

15. thiomorpholine-3-carboxylate:NAD+ 5,6-oxidoreductase (TMRPNCOR)
   NAD+ + Thiomorpholine 3-carboxylate <=> 3,4-Dehydrothiomorpholine-3-carboxylate + H+ + NADH  (cytoplasm)
   Genes: WP_010010565.1 or WP_012491482.1 or WP_003593246.1

16. violaxanthin-neoxanthin isomerase (epoxide-opening) (VXNTHNNI)
   Violaxanthin <=> Neoxanthin  (cytoplasm)
   Genes: WP_003576240.1 or BN194_RS12360 or WP_012492049.1 or WP_012491812.1 or WP_012491671.1 or WP_003566320.1 or WP_012491547.1 or WP_012491493.1 or BN194_RS11345 or WP_012491481.1

17. violaxanthin-neoxanthin isomerase (epoxide-opening) (VXTHNNXI)
   9-cis-Neoxanthin <=> 9-cis-Violaxanthin  (cytoplasm)
   Genes: BN194_RS11345 or WP_012491481.1 or BN194_RS12360 or WP_003576240.1 or WP_012491671.1 or WP_012492049.1 or WP_012491812.1 or WP_003566320.1 or WP_012491547.1 or WP_012491493.1

Genes: BN194_RS07865, WP_012491579.1, WP_012491392.1, BN194_RS13480, BN194_RS00525, WP_012490804.1, BN194_RS11220, WP_003593246.1, WP_012491482.1, WP_010010565.1, WP_003576240.1, BN194_RS12360, WP_012492049.1, WP_012491812.1, WP_012491671.1, WP_003566320.1, WP_012491547.1, WP_012491493.1, BN194_RS11345, WP_012491481.1